Cysteine and methionine metabolism in Megamonas hypermegale
Subsystem of 158847.0 (lanl/friendlyNets), a genome-scale metabolic model of Megamonas hypermegale. It holds 15 reactions and 17 genes.
The model file names no subsystems; reactions are grouped by the subsystem or pathway that their identifiers have in BiGG, VMH, KEGG or MetaCyc, so a group may be only a fragment of its pathway.

1. acetyl-CoA:L-serine O-acetyltransferase (rxn00423_c0), EC 2.3.1.30
   Acetyl-CoA + L-Serine → CoA + O-Acetyl-L-serine  (cytosol)
   Genes: SNU98494.1

2. O3-acetyl-L-serine:hydrogen-sulfide 2-amino-2-carboxyethyltransferase (rxn00649_c0), EC 2.5.1.47, 2.5.1.65
   H2S + O-Acetyl-L-serine → Acetate + L-Cysteine  (cytosol)
   Genes: SNU99311.1

3. L-Cysteine:2-oxoglutarate aminotransferase (rxn00647_c0), EC 2.6.1.1, 2.6.1.3
   2-Oxoglutarate + L-Cysteine ⇌ Mercaptopyruvate + L-Glutamate  (cytosol)
   Genes: SNV00060.1 or SNV05043.1 or SNU99854.1 or SNV03396.1

4. O-Succinyl-L-homoserine succinate-lyase (adding cysteine) (rxn15395_c0), EC 2.5.1.48, 4.2.99.9
   L-Cysteine + O-Succinyl-L-homoserine ⇌ (2R)-2-azaniumyl-4-{[(2R)-2-azaniumyl-2-carboxylatoethyl]sulfanyl}butanoate + Succinate + H+  (cytosol)
   Genes: SNU98532.1 or SNU99305.1

5. O-acetyl-L-homoserine acetate-lyase (L-homocysteine forming) (rxn06078_c0)
   O-Acetyl-L-homoserine + H2S2O3 + trdrd → Acetate + H+ + Sulfite + Homocysteine + trdox  (cytosol)
   Genes: SNU98532.1 or SNU99305.1

6. 5-Methyltetrahydrofolate:L-homocysteine S-methyltransferase (rxn00693_c0), EC 2.1.1.13
   5-Methyltetrahydrofolate + Homocysteine ⇌ L-Methionine + Tetrahydrofolate  (cytosol)
   Genes: SNV04294.1 or SNV04300.1

7. ATP:L-methionine S-adenosyltransferase (rxn00126_c0), EC 2.5.1.6
   H2O + ATP + L-Methionine → Phosphate + PPi + S-Adenosyl-L-methionine + H+  (cytosol)
   Genes: SNU98165.1

8. S-adenosyl-L-methionine carboxy-lyase [(5-deoxy-5-adenosyl)(3-aminopropyl)methylsulfonium-forming] (rxn00127_c0), EC 4.1.1.50
   S-Adenosyl-L-methionine + H+ → CO2 + S-Adenosylmethioninamine  (cytosol)
   Genes: SNU95195.1 or SNV02103.1

9. S-Adenosylmethioninamine:putrescine 3-aminopropyltransferase (rxn01406_c0), EC 2.5.1.16
   S-Adenosylmethioninamine + Putrescine → H+ + 5-Methylthioadenosine + Spermidine  (cytosol)
   Genes: SNU95205.1

10. Methylthioadenosine methylthioribohydrolase (rxn01021_c0), EC 3.2.2.16, 3.2.2.9
   5-Methylthioadenosine + H2O ⇌ Adenine + 5-Methylthio-D-ribose  (cytosol)
   Genes: SNU93769.1 and SNU93769.1

11. S-Adenosyl-L-homocysteine homocysteinylribohydrolase (rxn00143_c0), EC 3.2.2.9
   H2O + S-Adenosyl-homocysteine ⇌ S-Ribosylhomocysteine + Adenine  (cytosol)
   Genes: SNU93769.1

12. S-Adenosyl-L-homocysteine hydrolase (rxn00141_c0), EC 3.3.1.1
   H2O + S-Adenosyl-homocysteine ⇌ Homocysteine + Adenosine  (cytosol)
   Genes: SNU95503.1

13. O-acetyl-L-homoserine:hydrogen sulfide S-(3-amino-3-carboxypropyl)transferase (rxn00952_c0), EC 2.5.1.49, 4.2.99.10
   H2S + O-Acetyl-L-homoserine → Acetate + Homocysteine  (cytosol)
   Genes: SNU98532.1 or SNU99305.1

14. Succinyl-CoA:L-homoserine O-succinyltransferase (rxn01304_c0), EC 2.3.1.46
   Succinyl-CoA + L-Homoserine → CoA + O-Succinyl-L-homoserine  (cytosol)
   Genes: SNV03878.1

15. O4-succinyl-L-homoserine:hydrogen sulfide S-(3-amino-3-carboxypropyl)transferase (rxn05957_c0), EC 2.5.1.-, 2.5.1.48
   O-Succinyl-L-homoserine + H2S → Homocysteine + Succinate  (cytosol)
   Genes: SNU98532.1 or SNU99305.1

Genes: SNU98494.1, SNU93769.1, SNU99311.1, SNU98532.1, SNU99305.1, SNU98165.1, SNV00060.1, SNV05043.1, SNU99854.1, SNV03396.1, SNV04294.1, SNV04300.1, SNU95205.1, SNU95503.1, SNV03878.1, SNU95195.1, SNV02103.1